Cardiolipin Biosynthesis CL(18:1(9Z)/18:4(6Z,9Z,12Z,15Z)/18:0/22:5(7Z,10Z,13Z,16Z,19Z)) (SMP0214999)

Organism: Homo sapiens
Category: Metabolite Pathway / Metabolic

Description:
Cardiolipin (CL) is an important component of the inner mitochondrial membrane where it constitutes about 20% of the total lipid composition. It is essential for the optimal function of numerous enzymes that are involved in mitochondrial energy metabolism (Wikipedia). Cardiolipin biosynthesis occurs mainly in the mitochondria, but there also exists an alternative synthesis route for CDP-diacylglycerol that takes place in the endoplasmic reticulum. This second route may supplement this pathway. All membrane-localized enzymes are coloured dark green in the image. First, dihydroxyacetone phosphate (or glycerone phosphate) from glycolysis is used by the cytosolic enzyme glycerol-3-phosphate dehydrogenase [NAD(+)] to synthesize sn-glycerol 3-phosphate. Second, the mitochondrial outer membrane enzyme glycerol-3-phosphate acyltransferase esterifies an acyl-group to the sn-1 position of sn-glycerol 3-phosphate to form 1-acyl-sn-glycerol 3-phosphate (lysophosphatidic acid or LPA). Third, the enzyme 1-acyl-sn-glycerol-3-phosphate acyltransferase converts LPA into phosphatidic acid (PA or 1,2-diacyl-sn-glycerol 3-phosphate) by esterifying an acyl-group to the sn-2 position of the glycerol backbone. PA is then transferred to the inner mitochondrial membrane to continue cardiolipin synthesis. Fourth, magnesium-dependent phosphatidate cytidylyltransferase catalyzes the conversion of PA into CDP-diacylglycerol. Fifth, CDP-diacylglycerol--glycerol-3-phosphate 3-phosphatidyltransferase synthesizes phosphatidylglycerophosphate (PGP). Sixth, phosphatidylglycerophosphatase and protein-tyrosine phosphatase dephosphorylates PGP to form phosphatidylglycerol (PG). Last, cardiolipin synthase catalyzes the synthesis of cardiolipin by transferring a phosphatidyl group from a second CDP-diacylglycerol to PG. It requires a divalent metal cation cofactor.

Reactions among these elements:
1. Dihydroxyacetone phosphate + NADH => Glycerol 3-phosphate + NAD; catalyst: Glycerol-3-phosphate dehydrogenase [NAD(+)], cytoplasmic (GPD1)
2. Oleoyl-CoA + Glycerol 3-phosphate => Coenzyme A + LysoPA(18:1(9Z)/0:0); catalyst: Glycerol-3-phosphate acyltransferase (GPAM), glycerol-3-phosphate acyltransferase
3. LysoPA(18:1(9Z)/0:0) + Stearidonoyl-CoA => Coenzyme A + PA(18:1(9Z)/18:4(6Z,9Z,12Z,15Z)); catalyst: 1-Acyl-sn-glycerol-3-phosphate acyltransferase epsilon

Proteins:
Glycerol-3-phosphate dehydrogenase [NAD(+)], cytoplasmic (GPD1, P21695); 1-Acyl-sn-glycerol-3-phosphate acyltransferase epsilon (AGPAT5, Q9NUQ2); Phosphatidate cytidylyltransferase 2 (CDS2, O95674); CDP-diacylglycerol--glycerol-3-phosphate 3-phosphatidyltransferase, mitochondrial (PGS1, Q32NB8); Phosphatidylglycerophosphatase and protein-tyrosine phosphatase 1 (PTPMT1, Q8WUK0); Cardiolipin synthase (CRLS1, Q9UJA2); Glycerol-3-phosphate acyltransferase

Genes in the diagram:
GPAM

Metabolites:
CDP-DG(18:0/22:5(7Z,10Z,13Z,16Z,19Z)); Coenzyme A; Cytidine monophosphate; Cytidine triphosphate; Dihydroxyacetone phosphate; Glycerol 3-phosphate; Hydrogen Ion; LysoPA(18:1(9Z)/0:0); NAD; NADH; Oleoyl-CoA; PA(18:1(9Z)/18:4(6Z,9Z,12Z,15Z)); PG(16:0/16:0); Phosphate; Pyrophosphate; Stearidonoyl-CoA; Water

References:
PMID 16678169, PMID 21173190, PMID 22409430, PMID 18238778, PMID 24549054, PMID 7772607, PMID 14702039, PMID 17974005